Biotin metabolism in Paraclostridium bifermentans ATCC 19299
Subsystem of Clostridium bifermentans ATCC 19299 (qBioTurin/EpiCell_CDifficile), a genome-scale metabolic model of Paraclostridium bifermentans ATCC 19299. It holds 6 reactions and 8 genes.

reaction | equation | compartment | EC | gene rule | PMID
AMAOTr: adenosylmethionine-8-amino-7-oxononanoate transaminase | 8-Amino-7-oxononanoate + S-Adenosyl-L-methionine ⇌ S-Adenosyl-4-methylthio-2-oxobutanoate + 7,8-Diaminononanoate | cytosol | 2.6.1.62 | g.208271.CDS.1697 | -
DBTS: dethiobiotin synthase | ATP + CO2 + 7,8-Diaminononanoate → ADP + Dethiobiotin + 3 H+ + phosphate | cytosol | 6.3.3.3 | g.208271.CDS.1574 | -
BTS4: Biotin synthase | S-Adenosyl-L-methionine + Dethiobiotin + Sulfur → Biotin + 5-Deoxyadenosine + H+ + L-methionine | cytosol | 2.8.1.6 | g.208271.CDS.1956 | -
BACCLi: biotin-[acetyl-CoA-carboxylase] ligase, irreversible | Biotinyl-5-AMP + Diphosphate → ATP + Biotin + H+ | cytosol | - | g.208271.CDS.1833 | -
BTNCLi: biotin-carboxyl-carrier-protein:carbon-dioxide ligase (ADP-forming) | Holocarboxylase (biotin covalent bound to Lys residue of apoC) + ATP + Bicarbonate → ADP + Carboxybiotin-carboxyl-carrier protein + H+ + phosphate | cytosol | - | (g.208271.CDS.1528 or g.208271.CDS.3202) and (g.208271.CDS.1528 or g.208271.CDS.3190) and g.208271.CDS.1833 and g.208271.CDS.1833 | -
BTND1: Biotinidase (Biotin) | Biocytin + H2O → Biotin + L-lysinium(1+) | cytosol | 3.5.1.12 | g.208271.CDS.2278 | -